Clostridium difficile R20291 (cgj-tang/MAMBO_MCMC_run): Valine, leucine, and isoleucine metabolism
Organism: Clostridioides difficile R20291
23 reactions and 13 genes.
The model file names no subsystems; reactions are grouped by the subsystem or pathway that their identifiers have in BiGG, VMH, KEGG or MetaCyc, so a group may be only a fragment of its pathway.

reaction | equation | compartment | EC | gene rule | PMID
3-hydroxyisobutyryl-CoA hydrolase | (S)-3-Hydroxyisobutyryl-CoA + H2O => 3-hydroxy-2-methylpropanoate + CoA + H+ | cytosol | 3.1.2.4 | - | -
3-hydroxyisobutyrate dehydrogenase | 3-hydroxy-2-methylpropanoate + NAD+ => H+ + (S)-Methylmalonate semialdehyde + NADH | cytosol | 1.1.1.31 | - | -
acyl-CoA dehydrogenase (Isobutiryl-CoA) | 2 isobutyryl-CoA(4-) + O2 => 2 2-Methylprop-2-enoyl-CoA + 2 H2O | cytosol | 1.3.8.1 | 645463.20.peg.800 [g56] or 645463.20.peg.984 [g57] or 645463.20.peg.400 [g58] | -
dihydroxy-acid dehydratase (2,3-dihydroxy-3-methylbutanoate) | (R)-2,3-Dihydroxy-3-methylbutanoate => 3-methyl-2-oxobutanoate + H2O | cytosol | 4.2.1.9 | 645463.20.peg.2085 [g283] | -
3-methyl-2-oxobutanoate synthase | 3-Carboxy-3-hydroxy-4-methylpentanoate + CoA + H+ <=> 3-methyl-2-oxobutanoate + Acetyl-CoA + H2O | cytosol | 2.3.3.13, 4.1.3.12 | 645463.20.peg.913 [g9] | -
valine transaminase | 2-Oxoglutarate + L-valine <=> 3-methyl-2-oxobutanoate + L-glutamate(1-) | cytosol | 2.6.1.42 | - | -
isoleucine transaminase | 2-Oxoglutarate + L-isoleucine <=> 3-methyl-2-oxopentanoate + L-glutamate(1-) | cytosol | 2.6.1.42 | - | -
leucine transaminase | 2-Oxoglutarate + L-leucine <=> 4-methyl-2-oxopentanoate + L-glutamate(1-) | cytosol | 2.6.1.6 | - | -
3-isopropylmalate dehydrogenase (EC 1.1.1.85) | 3-Carboxy-2-hydroxy-4-methylpentanoate + NAD+ <=> 3-Carboxy-4-methyl-2-oxopentanoate + H+ + NADH | cytosol | 1.1.1.85 | 645463.20.peg.916 [g489] | -
3-isopropylmalate dehydratase | 3-Carboxy-2-hydroxy-4-methylpentanoate <=> 2-Isopropylmaleate + H2O | cytosol | 4.2.1.33 | 645463.20.peg.914 [g490] and 645463.20.peg.915 [g491] | -
2-isopropylmalate hydratase | 2-Isopropylmaleate + H2O <=> 3-Carboxy-3-hydroxy-4-methylpentanoate | cytosol | 4.2.1.33 | 645463.20.peg.914 [g490] and 645463.20.peg.915 [g491] | -
ketol-acid reductoisomerase (2,3-dihydroxy-3-methylbutanoate) | (R)-2,3-Dihydroxy-3-methylbutanoate + NADP+ <=> (S)-2-Acetolactate + H+ + NADPH | cytosol | 1.1.1.86 | 645463.20.peg.1505 [g2] | -
(S)-2-Acetolactate isomerase | (S)-2-Acetolactate <=> 2-Oxo-3-hydroxyisovalerate | cytosol | 5.4.99.3, 1.1.1.86 | 645463.20.peg.1505 [g2] | -
ketol-acid reductoisomerase (2,3-dihydroxy-3-methylbutanoate) | (R)-2,3-Dihydroxy-3-methylbutanoate + NADP+ <=> 2-Oxo-3-hydroxyisovalerate + H+ + NADPH | cytosol | 1.1.1.86 | 645463.20.peg.1505 [g2] | -
Leucine oxidation by gut bacteria | 2 H2O + 3 L-leucine => CO2 + 2 Isocaproate + Isovalerate, 3-Methylbutanoate + 3 Ammonium | cytosol | - | - | -
3-oxoacid CoA-transferase (Succinyl-CoA: acetoacetate) | acetoacetate + Succinyl-CoA <=> Acetoacetyl-CoA + Succinate | cytosol | 2.8.3.5 | 645463.20.peg.2760 [g192] and 645463.20.peg.2759 [g191] | -
L-threonine deaminase | L-threonine => 2-Oxobutanoate + Ammonium | cytosol | 4.3.1.19 | 645463.20.peg.2598 [g706] | -
(S)-2-Aceto-2-hydroxybutanoate pyruvate-lyase (carboxylating) | 2-Oxobutanoate + Hydroxy ethyl Thiamin diphosphate <=> (S)-2-Aceto-2-hydroxybutanoate + Thiamine diphosphate | cytosol | 2.2.1.6 | 645463.20.peg.1506 [g51] | -
(S)-2-Aceto-2-hydroxybutanoate isomerase | (S)-2-Aceto-2-hydroxybutanoate <=> (R)-3-Hydroxy-3-methyl-2-oxopentanoate | cytosol | 1.1.1.86, 5.4.99.3 | 645463.20.peg.1505 [g2] | -
(R)-2,3-Dihydroxy-3-methylpentanoate:NADP+ oxidoreductase | (R)-2,3-Dihydroxy-3-methylpentanoate + NADP+ <=> (R)-3-Hydroxy-3-methyl-2-oxopentanoate + H+ + NADPH | cytosol | 1.1.1.86 | 645463.20.peg.1505 [g2] | -
ketol-acid reductoisomerase (2-Acetolactate) | (S)-2-Aceto-2-hydroxybutanoate + H+ + NADPH <=> (R)-2,3-Dihydroxy-3-methylpentanoate + NADP+ | cytosol | 1.1.1.86 | 645463.20.peg.1505 [g2] | -
Dihydroxy-acid dehydratase (2,3-dihydroxy-3-methylpentanoate) | (R)-2,3-Dihydroxy-3-methylpentanoate => 3-methyl-2-oxopentanoate + H2O | cytosol | 4.2.1.9 | 645463.20.peg.2085 [g283] | -
Valine oxidation by gut bacteria | 4 H2O + 5 L-valine => CO2 + H+ + 6 Isobutyrate, 2-Methylpropanoate + 5 Ammonium | cytosol | - | - | -

Genes: 645463.20.peg.1505, 645463.20.peg.913, 645463.20.peg.1506, 645463.20.peg.800, 645463.20.peg.984, 645463.20.peg.400, 645463.20.peg.2085, 645463.20.peg.916, 645463.20.peg.914, 645463.20.peg.915, 645463.20.peg.2760, 645463.20.peg.2759, 645463.20.peg.2598